KBase model GCF_000091565.1: Methane metabolism
Organism: Erwinia amylovora CFBP1430
3 reactions and 4 genes.
The model file names no subsystems; reactions are grouped by the subsystem or pathway that their identifiers have in BiGG, VMH, KEGG or MetaCyc, so a group may be only a fragment of its pathway.

1. ATP:D-fructose-6-phosphate 1-phosphotransferase, EC 2.7.1.11
   ATP + D-fructose-6-phosphate <=> ADP + H+ + D-fructose-1,6-bisphosphate  (cytosol)
   Genes: EAMY_RS17815

2. D-Fructose-1,6-bisphosphate 1-phosphohydrolase, EC 3.1.3.11
   H2O + D-fructose-1,6-bisphosphate => Phosphate + D-fructose-6-phosphate  (cytosol)
   Genes: EAMY_RS17875 or EAMY_RS31720

3. D-fructose-1,6-bisphosphate D-glyceraldehyde-3-phosphate-lyase (glycerone-phosphate-forming), EC 4.1.2.13
   D-fructose-1,6-bisphosphate <=> Glycerone-phosphate + Glyceraldehyde3-phosphate  (cytosol)
   Genes: EAMY_RS20305